output (mishakula-group/BioEMMA_article): tetrahydromethanopterin biosynthesis
Organism: an organism or community that the file does not name
4 reactions and 3 genes.

1. chorismate pyruvate-lyase (4-hydroxybenzoate-forming) (rxn00966_c0), EC 4.1.3.40
   Chorismate -> Pyruvate + 4-Hydroxybenzoate  (cytosol)
   Genes: GJPNBCKF_01728

2. 2-amino-4-hydroxy-6-(D-erythro-1,2,3-trihydroxypropyl)-7,8-dihydropteridine glycolaldehyde-lyase (rxn02504_c0), EC 4.1.2.25
   Dihydroneopterin -> Glycolaldehyde + 6-hydroxymethyl dihydropterin  (cytosol)
   Genes: GJPNBCKF_01870

3. ATP:2-amino-4-hydroxy-6-hydroxymethyl-7,8-dihydropteridine 6'-pyrophosphotransferase (rxn02503_c0), EC 2.7.6.3
   ATP + 6-hydroxymethyl dihydropterin -> H+ + AMP + 2-Amino-4-hydroxy-6-hydroxymethyl-7-8-dihydropteridinediphosphate  (cytosol)
   Genes: GJPNBCKF_01637

4. 2-amino-4-hydroxy-6-hydroxymethyldihydropteridine diphosphokinase (rxn45543_c0), EC 2.7.6.3
   ATP + 2-amino-6-[1-hydroxyethyl]-7-methyl-7,8-dihydropterin -> 2 H+ + AMP + [1-(2-amino-7-methyl-4-oxo-7,8-dihydro-3H-pteridin-6-yl)]ethyl diphosphate  (cytosol)
   Genes: GJPNBCKF_01637

Genes: GJPNBCKF_01728, GJPNBCKF_01637, GJPNBCKF_01870